Cardiolipin Biosynthesis CL(10:0/16:0/i-18:0/a-21:0) (SMP0178332)

Organism: Homo sapiens
Category: Metabolite Pathway / Metabolic

Summary:
Cardiolipin (CL) is an important component of the inner mitochondrial membrane where it constitutes about 20% of the total lipid composition. It is essential for the optimal function of numerous enzymes that are involved in mitochondrial energy metabolism (Wikipedia). Cardiolipin biosynthesis occurs mainly in the mitochondria, but there also exists an alternative synthesis route for CDP-diacylglycerol that takes place in the endoplasmic reticulum. This second route may supplement this pathway. All membrane-localized enzymes are coloured dark green in the image. First, dihydroxyacetone phosphate (or glycerone phosphate) from glycolysis is used by the cytosolic enzyme glycerol-3-phosphate dehydrogenase [NAD(+)] to synthesize sn-glycerol 3-phosphate. Second, the mitochondrial outer membrane enzyme glycerol-3-phosphate acyltransferase esterifies an acyl-group to the sn-1 position of sn-glycerol 3-phosphate to form 1-acyl-sn-glycerol 3-phosphate (lysophosphatidic acid or LPA). Third, the enzyme 1-acyl-sn-glycerol-3-phosphate acyltransferase converts LPA into phosphatidic acid (PA or 1,2-diacyl-sn-glycerol 3-phosphate) by esterifying an acyl-group to the sn-2 position of the glycerol backbone. PA is then transferred to the inner mitochondrial membrane to continue cardiolipin synthesis. Fourth, magnesium-dependent phosphatidate cytidylyltransferase catalyzes the conversion of PA into CDP-diacylglycerol. Fifth, CDP-diacylglycerol--glycerol-3-phosphate 3-phosphatidyltransferase synthesizes phosphatidylglycerophosphate (PGP). Sixth, phosphatidylglycerophosphatase and protein-tyrosine phosphatase dephosphorylates PGP to form phosphatidylglycerol (PG). Last, cardiolipin synthase catalyzes the synthesis of cardiolipin by transferring a phosphatidyl group from a second CDP-diacylglycerol to PG. It requires a divalent metal cation cofactor.

Reactions among these elements:
1. Dihydroxyacetone phosphate + NADH => Glycerol 3-phosphate + NAD; catalyst: Glycerol-3-phosphate dehydrogenase [NAD(+)], cytoplasmic (GPD1)
2. Decanoyl-CoA + Glycerol 3-phosphate => Coenzyme A + LysoPA(10:0/0:0); catalyst: Glycerol-3-phosphate acyltransferase (GPAM), glycerol-3-phosphate acyltransferase

Proteins:
Glycerol-3-phosphate dehydrogenase [NAD(+)], cytoplasmic (GPD1, P21695); 1-Acyl-sn-glycerol-3-phosphate acyltransferase epsilon (AGPAT5, Q9NUQ2); Phosphatidate cytidylyltransferase 2 (CDS2, O95674); CDP-diacylglycerol--glycerol-3-phosphate 3-phosphatidyltransferase, mitochondrial (PGS1, Q32NB8); Phosphatidylglycerophosphatase and protein-tyrosine phosphatase 1 (PTPMT1, Q8WUK0); Cardiolipin synthase (CRLS1, Q9UJA2); Glycerol-3-phosphate acyltransferase

Genes in the diagram:
GPAM

Metabolites:
CDP-DG(10:0/16:0); CDP-DG(i-18:0/a-21:0); Coenzyme A; Cytidine monophosphate; Cytidine triphosphate; Decanoyl-CoA; Dihydroxyacetone phosphate; Glycerol 3-phosphate; Hydrogen Ion; LysoPA(10:0/0:0); NAD; NADH; PA(10:0/16:0); PG(16:0/16:0); PGP(10:0/16:0); Phosphate; Pyrophosphate; Water

References:
PMID 16678169, PMID 21173190, PMID 22409430, PMID 18238778, PMID 16460752, PMID 24549054, PMID 7772607, PMID 14702039, PMID 17974005